One subsystem of Multi-compartment Sulcia-Clastoptera model (na423/symbiosis_Warburg), a genome-scale metabolic model of an organism or community that the file does not name: 4 reactions and 3 genes.

1. SUL_PFK, EC 2.7.1.11
   ATP + D-Fructose 6-phosphate -> ADP + D-Fructose 1,6-bisphosphate + H+  (sulcia)
   Genes: SMCARI_278

2. SUL_FBA, EC 4.1.2.13
   D-Fructose 1,6-bisphosphate <-> Dihydroxyacetone phosphate + Glyceraldehyde 3-phosphate  (sulcia)
   Genes: SMCARI_230

3. SUL_GAPD, EC 1.2.1.12
   Glyceraldehyde 3-phosphate + NAD+ + Phosphate <-> 3-Phospho-D-glyceroyl phosphate + H+ + NADH  (sulcia)
   Genes: SMCARI_279

4. L-lactate dehydrogenase, EC 1.1.1.27
   H+ + NADH + Pyruvate <-> L-Lactate + NAD+  (clastoptera)

Genes: SMCARI_278, SMCARI_230, SMCARI_279

Subsystem: Glycolysis/gluconeogenesis